One subsystem of ecYeastGEM_Std (SysBioChalmers/workshops), a genome-scale metabolic model of Saccharomyces cerevisiae S288C: 159 reactions and 62 genes.

- 3',5'-cyclic dAMP + H2O + 4.1459e-05 prot_P06776 => dAMP + H+ in the cytoplasm. 3',5'-cyclic-nucleotide phosphodiesterase (No1), encoded by PDE2.
- 3',5'-cyclic IMP + H2O + 4.1459e-05 prot_P06776 => H+ + IMP in the cytoplasm. 3',5'-cyclic-nucleotide phosphodiesterase (No1), encoded by PDE2.
- H2O + IMP + 7.391e-07 prot_Q99312 => inosine + phosphate in the cytoplasm. 5'-nucleotidase (IMP) (No1), encoded by ISN1.
- inosine + phosphate + 2.3343e-06 prot_Q05788 => alpha-D-ribose 1-phosphate(2-) + hypoxanthine in the cytoplasm. inosine phosphorylase (No1), encoded by PNP1.
- alpha-D-ribose 1-phosphate(2-) => pmet_r_0907 in the cytoplasm. phosphopentomutase (arm), encoded by PGM1 or PGM2 or PRM15.
- 1.292e-06 prot_P33401 + pmet_r_0907 => ribose-5-phosphate in the cytoplasm. phosphopentomutase (No1), encoded by PGM1.
- ATP + ribose-5-phosphate => pmet_r_0916 in the cytoplasm. phosphoribosylpyrophosphate synthetase (arm), encoded by (PRS1 and PRS2) or (PRS1 and PRS3) or (PRS1 and PRS4) or (PRS2 and PRS5) or (PRS4 and PRS5).
- pmet_r_0916 + 0.00042088 prot_P32895 + 0.00042088 prot_P38620 => AMP + H+ + PRPP in the cytoplasm. phosphoribosylpyrophosphate synthetase (No1), encoded by PRS1 and PRS2.
- adenine + PRPP => pmet_r_0139 in the cytoplasm. adenine phosphoribosyltransferase (arm), encoded by APT2 or APT1.
- pmet_r_0139 + 9.9206e-05 prot_P36973 => AMP + diphosphate in the cytoplasm. adenine phosphoribosyltransferase (No1), encoded by APT2.
- pmet_r_0139 + 9.9206e-05 prot_P49435 => AMP + diphosphate in the cytoplasm. adenine phosphoribosyltransferase (No2), encoded by APT1.
- guanine + PRPP + 3.6216e-06 prot_Q04178 => diphosphate + GMP in the cytoplasm. guanine phosphoribosyltransferase (No1), encoded by HPT1.
- ATP + GMP + 7.0502e-07 prot_P15454 => ADP + GDP in the cytoplasm. guanylate kinase (No1), encoded by GUK1.
- dATP + GMP + 7.0502e-07 prot_P15454 => dADP + GDP in the cytoplasm. guanylate kinase (GMP:dATP) (No1), encoded by GUK1.
- ATP + dADP + 1.0522e-06 prot_P36010 => ADP + dATP in the cytoplasm. nucleoside diphosphate kinase (No1), encoded by YNK1.
- dADP + GDP + 7.0502e-07 prot_P15454 => dATP + GMP in the cytoplasm. guanylate kinase (GMP:dATP) (reversible) (No1), encoded by GUK1.
- hypoxanthine + PRPP + 0.00010684 prot_Q04178 => diphosphate + IMP in the cytoplasm. hypoxanthine phosphoribosyltransferase (Hypoxanthine) (No1), encoded by HPT1.
- GTP + IMP + L-aspartate + 5.0505e-05 prot_P80210 => adenylo-succinate + GDP + 2 H+ + phosphate in the cytoplasm. adenylosuccinate synthase (No1), encoded by ADE12.
- adenylo-succinate + 3.7037e-05 prot_Q05911 => AMP + fumarate in the cytoplasm. adenylosuccinate lyase (No1), encoded by ADE13.
- AMP + fumarate + 9.5785e-05 prot_Q05911 => adenylo-succinate in the cytoplasm. adenylosuccinate lyase (reversible) (No1), encoded by ADE13.
- H2O + IMP + NAD => pmet_r_0565 in the cytoplasm. IMP dehydrogenase (arm), encoded by IMD2 or IMD3 or IMD4.
- pmet_r_0565 + 0.00011292 prot_P38697 => H+ + NADH + xanthosine-5-phosphate in the cytoplasm. IMP dehydrogenase (No1), encoded by IMD2.
- ATP + H2O + L-glutamine + xanthosine-5-phosphate + 0.00064599 prot_P38625 => AMP + diphosphate + GMP + 2 H+ + L-glutamate in the cytoplasm. GMP synthase (No1), encoded by GUA1.
- pmet_r_0565 + 0.00011292 prot_P50095 => H+ + NADH + xanthosine-5-phosphate in the cytoplasm. IMP dehydrogenase (No2), encoded by IMD3.
- pmet_r_0565 + 0.00011292 prot_P50094 => H+ + NADH + xanthosine-5-phosphate in the cytoplasm. IMP dehydrogenase (No3), encoded by IMD4.
- H2O + IMP => pmet_r_0570_REV in the cytoplasm. inosine monophosphate cyclohydrolase (reversible) (arm), encoded by ADE16 or ADE17.
- 3.23e-05 prot_P54113 + pmet_r_0570_REV => phosphoribosyl-formamido-carboxamide in the cytoplasm. inosine monophosphate cyclohydrolase (reversible) (No1), encoded by ADE16.
- phosphoribosyl-formamido-carboxamide => pmet_r_0570 in the cytoplasm. inosine monophosphate cyclohydrolase (arm), encoded by ADE16 or ADE17.
- pmet_r_0570 + 3.23e-05 prot_P54113 => H2O + IMP in the cytoplasm. inosine monophosphate cyclohydrolase (No1), encoded by ADE16.
- pmet_r_0570 + 3.23e-05 prot_P38009 => H2O + IMP in the cytoplasm. inosine monophosphate cyclohydrolase (No2), encoded by ADE17.
- phosphoribosyl-formamido-carboxamide + THF => pmet_r_0912_REV in the cytoplasm. phosphoribosylaminoimidazolecarboxamide formyltransferase (reversible) (arm), encoded by ADE16 or ADE17.
- 3.23e-05 prot_P54113 + pmet_r_0912_REV => 10-formyl-THF + AICAR in the cytoplasm. phosphoribosylaminoimidazolecarboxamide formyltransferase (reversible) (No1), encoded by ADE16.
- 10-formyl-THF + 5-phospho-ribosyl-glycineamide + 3.7037e-05 prot_P04161 => 5'-phosphoribosyl-N-formylglycineamide + H+ + THF in the cytoplasm. glycinamide ribotide transformylase (No1), encoded by ADE8.
- 5'-phosphoribosyl-N-formylglycineamide + ATP + H2O + L-glutamine + 0.0055556 prot_P38972 => 5'-phosphoribosyl-N-formylglycineamidine + ADP + H+ + L-glutamate + phosphate in the cytoplasm. 5'-phosphoribosylformyl glycinamidine synthetase (No1), encoded by ADE6.
- 5'-phosphoribosyl-N-formylglycineamidine + ATP + 3.9683e-05 prot_P07244 => 5'-phosphoribosyl-5-aminoimidazole + ADP + 2 H+ + phosphate in the cytoplasm. phopshoribosylaminoimidazole synthetase (No1), encoded by ADE57.
- 5'-phosphoribosyl-5-aminoimidazole + ATP + carbon dioxide + H2O + 6.9444e-06 prot_P21264 => ADP + H+ + phosphate + phosphoribosyl-carboxy-aminoimidazole in the cytoplasm. phosphoribosylaminoimidazole-carboxylase (No1), encoded by ADE2.
- ATP + L-aspartate + phosphoribosyl-carboxy-aminoimidazole + 3.5879e-06 prot_P27616 => 5'-phosphoribosyl-4-(N-succinocarboxamide)-5-aminoimidazole + ADP + H+ + phosphate in the cytoplasm. phosphoribosyl amino imidazolesuccinocarbozamide synthetase (No1), encoded by ADE1.
- 5'-phosphoribosyl-4-(N-succinocarboxamide)-5-aminoimidazole + 3.7037e-05 prot_Q05911 => AICAR + fumarate in the cytoplasm. adenylosuccinate lyase (AICAR) (No1), encoded by ADE13.
- 10-formyl-THF + AICAR => pmet_r_0912 in the cytoplasm. phosphoribosylaminoimidazolecarboxamide formyltransferase (arm), encoded by ADE16 or ADE17.
- 3.23e-05 prot_P54113 + pmet_r_0912 => phosphoribosyl-formamido-carboxamide + THF in the cytoplasm. phosphoribosylaminoimidazolecarboxamide formyltransferase (No1), encoded by ADE16.
- 3.23e-05 prot_P38009 + pmet_r_0912 => phosphoribosyl-formamido-carboxamide + THF in the cytoplasm. phosphoribosylaminoimidazolecarboxamide formyltransferase (No2), encoded by ADE17.
- 3.23e-05 prot_P38009 + pmet_r_0912_REV => 10-formyl-THF + AICAR in the cytoplasm. phosphoribosylaminoimidazolecarboxamide formyltransferase (reversible) (No2), encoded by ADE17.
- 3.23e-05 prot_P38009 + pmet_r_0570_REV => phosphoribosyl-formamido-carboxamide in the cytoplasm. inosine monophosphate cyclohydrolase (reversible) (No2), encoded by ADE17.
- H2O + L-glutamine + PRPP + 4.99481e-06 prot_P04046 => 5-phosphoribosylamine + diphosphate + L-glutamate in the cytoplasm. phosphoribosylpyrophosphate amidotransferase (No1), encoded by ADE4.
- 5-phosphoribosylamine + ATP + L-glycine + 3.9683e-05 prot_P07244 => 5-phospho-ribosyl-glycineamide + ADP + H+ + phosphate in the cytoplasm. phosphoribosylglycinamidine synthetase (No1), encoded by ADE57.
- pmet_r_0916 + 0.00042088 prot_P32895 + 0.00042088 prot_P38689 => AMP + H+ + PRPP in the cytoplasm. phosphoribosylpyrophosphate synthetase (No2), encoded by PRS1 and PRS3.
- pmet_r_0916 + 0.00042088 prot_P32895 + 0.00042088 prot_P38063 => AMP + H+ + PRPP in the cytoplasm. phosphoribosylpyrophosphate synthetase (No3), encoded by PRS1 and PRS4.
- pmet_r_0916 + 0.00042088 prot_P38620 + 0.00042088 prot_Q12265 => AMP + H+ + PRPP in the cytoplasm. phosphoribosylpyrophosphate synthetase (No4), encoded by PRS2 and PRS5.
- pmet_r_0916 + 0.00042088 prot_P38063 + 0.00042088 prot_Q12265 => AMP + H+ + PRPP in the cytoplasm. phosphoribosylpyrophosphate synthetase (No5), encoded by PRS4 and PRS5.
- ribose-5-phosphate => pmet_r_0907_REV in the cytoplasm. phosphopentomutase (reversible) (arm), encoded by PGM1 or PGM2 or PRM15.
- 1.292e-06 prot_P33401 + pmet_r_0907_REV => alpha-D-ribose 1-phosphate(2-) in the cytoplasm. phosphopentomutase (reversible) (No1), encoded by PGM1.
- alpha-D-ribose 1-phosphate(2-) + guanine + 1.7581e-06 prot_Q05788 => guanosine + phosphate in the cytoplasm. guanosine phosphorylase (reversible) (No1), encoded by PNP1.
- guanosine + phosphate + 4.7081e-06 prot_Q05788 => alpha-D-ribose 1-phosphate(2-) + guanine in the cytoplasm. guanosine phosphorylase (No1), encoded by PNP1.
- alpha-D-ribose 1-phosphate(2-) + hypoxanthine + 2.1872e-06 prot_Q05788 => inosine + phosphate in the cytoplasm. inosine phosphorylase (reversible) (No1), encoded by PNP1.
- guanine + H+ + H2O + 4.2801e-07 prot_Q07729 => 9H-xanthine + ammonium in the cytoplasm. guanine deaminase (No1), encoded by GUD1.
- 1.292e-06 prot_P37012 + pmet_r_0907_REV => alpha-D-ribose 1-phosphate(2-) in the cytoplasm. phosphopentomutase (reversible) (No2), encoded by PGM2.
- 1.6057e-06 prot_Q03262 + pmet_r_0907_REV => alpha-D-ribose 1-phosphate(2-) in the cytoplasm. phosphopentomutase (reversible) (No3), encoded by PRM15.
- 1.292e-06 prot_P37012 + pmet_r_0907 => ribose-5-phosphate in the cytoplasm. phosphopentomutase (No2), encoded by PGM2.
- pmet_r_0907 + 1.6057e-06 prot_Q03262 => ribose-5-phosphate in the cytoplasm. phosphopentomutase (No3), encoded by PRM15.
- 3',5'-cyclic GMP + H2O + 4.1459e-05 prot_P06776 => GMP + H+ in the cytoplasm. 3',5'-cyclic-nucleotide phosphodiesterase (No1), encoded by PDE2.
- 3',5'-cyclic CMP + H2O + 4.1459e-05 prot_P06776 => CMP + H+ in the cytoplasm. 3',5'-cyclic-nucleotide phosphodiesterase (No1), encoded by PDE2.
- adenine + H+ + H2O + 5.0505e-05 prot_P53909 => ammonium + hypoxanthine in the cytoplasm. adenine deaminase (No1), encoded by AAH1.
- adenosine + H+ + H2O + 5.0505e-05 prot_P53909 => ammonium + inosine in the cytoplasm. adenosine deaminase (No1), encoded by AAH1.
- adenosine + ATP + 1.0893e-05 prot_P47143 => ADP + AMP + H+ in the cytoplasm. adenosine kinase (No1), encoded by ADO1.
- AMP + H+ + H2O + 5.8492e-07 prot_P15274 => ammonium + IMP in the cytoplasm. adenosine monophosphate deaminase (No1), encoded by AMD1.
- ATP + 8.1699e-06 prot_P08678 => 3',5'-cyclic AMP + diphosphate in the cytoplasm. adenylate cyclase (No1), encoded by CYR1.
- 3',5'-cyclic AMP + H2O => pmet_r_0033 in the cytoplasm. 3',5'-cyclic-nucleotide phosphodiesterase (arm), encoded by PDE1 or PDE2.
- pmet_r_0033 + 1.3228e-05 prot_P22434 => AMP + H+ in the cytoplasm. 3',5'-cyclic-nucleotide phosphodiesterase (No1), encoded by PDE1.
- pmet_r_0033 + 4.1459e-05 prot_P06776 => AMP + H+ in the cytoplasm. 3',5'-cyclic-nucleotide phosphodiesterase (No2), encoded by PDE2.
- AMP + ATP => pmet_r_0148 in the cytoplasm. adenylate kinase (arm), encoded by FAP7 or ADK1.
- pmet_r_0148 + 5.5556e-06 prot_Q12055 => 2 ADP in the cytoplasm. adenylate kinase (No1), encoded by FAP7.
- pmet_r_0148 + 5.5556e-06 prot_P07170 => 2 ADP in the cytoplasm. adenylate kinase (No2), encoded by ADK1.
- AMP [mitochondrion] + ATP [mitochondrion] + 2.3742e-06 prot_P26364 [cytoplasm] => 2 ADP [mitochondrion]. adenylate kinase (No1), encoded by ADK2.
- AMP [mitochondrion] + GTP [mitochondrion] + 2.3742e-06 prot_P26364 [cytoplasm] => ADP [mitochondrion] + GDP [mitochondrion]. adenylate kinase (GTP) (No1), encoded by ADK2.
- ADP + ATP + H+ + 2.8935e-06 prot_P22108 => P(1),P(4)-bis(5'-adenosyl) tetraphosphate + phosphate in the cytoplasm. ATP adenylyltransferase (No1), encoded by APA2.
- H2O + P(1),P(4)-bis(5'-adenosyl) tetraphosphate + 0.00040404 prot_P49775 => 2 ADP + 2 H+ in the cytoplasm. Ap4A hydrolase (No1), encoded by HNT2.
- ADP + GTP + H+ + 2.8935e-06 prot_P16550 => P1-(5'-adenosyl),P4-(5'-guanosyl) tetraphosphate + phosphate in the cytoplasm. ATP adenylyltransferase (No1), encoded by APA1.
- GDP + GTP + H+ + 2.8935e-06 prot_P16550 => P(1),P(4)-bis(5'-guanosyl) tetraphosphate + phosphate in the cytoplasm. ATP adenylyltransferase (No1), encoded by APA1.
- ATP + H2O => pmet_r_0227 in the cytoplasm. ATPase, cytosolic (arm), encoded by (PMP1 and PMP2 and PMA1) or (PMP1 and PMP2 and PMA2) or YND1.
- pmet_r_0227 [cytoplasm] + 9.2593e-05 prot_P05030 [cytoplasm] + 9.2593e-05 prot_P32903 [cytoplasm] + 9.2593e-05 prot_P40975 [cytoplasm] => ADP [cytoplasm] + H+ [extracellular] + phosphate [cytoplasm]. ATPase, cytosolic (No1), encoded by PMP1 and PMP2 and PMA1.
- pmet_r_0227 [cytoplasm] + 9.2593e-05 prot_P32903 [cytoplasm] + 9.2593e-05 prot_P40975 [cytoplasm] + 9.2593e-05 prot_P19657 [cytoplasm] => ADP [cytoplasm] + H+ [extracellular] + phosphate [cytoplasm]. ATPase, cytosolic (No2), encoded by PMP1 and PMP2 and PMA2.
- 2'-deoxyadenosine + H+ + H2O + 5.0505e-05 prot_P53909 => 2'-deoxyinosine + ammonium in the cytoplasm. deoxyadenosine deaminase (No1), encoded by AAH1.
- ADP + H2O + 3.5935e-06 prot_P40009 => AMP + H+ + phosphate in the cytoplasm. nucleoside diphosphatase (No1), encoded by YND1.
- GDP + H2O + 2.6787e-06 prot_P40009 => GMP + H+ + phosphate in the cytoplasm. nucleoside diphosphatase (No1), encoded by YND1.
- H2O + UDP + 3.4336e-06 prot_P40009 => H+ + phosphate + UMP in the cytoplasm. nucleoside diphosphatase (No1), encoded by YND1.
- ATP + dTDP + 2.0886e-05 prot_P36010 => ADP + dTTP in the cytoplasm. nucleoside diphosphate kinase (No1), encoded by YNK1.
- ATP + GDP + 1.0522e-06 prot_P36010 => ADP + GTP in the cytoplasm. nucleoside diphosphate kinase (No1), encoded by YNK1.
- GTP + H2O => pmet_r_0804 in the cytoplasm. nucleoside triphosphatase (arm), encoded by FUN12 or DNM1 or YND1.
- pmet_r_0804 + 3.1566e-05 prot_P39730 => GDP + H+ + phosphate in the cytoplasm. nucleoside triphosphatase (No1), encoded by FUN12.
- pmet_r_0804 + 8.9606e-05 prot_P54861 => GDP + H+ + phosphate in the cytoplasm. nucleoside triphosphatase (No2), encoded by DNM1.
- 3.4336e-06 prot_P40009 + pmet_r_0804 => GDP + H+ + phosphate in the cytoplasm. nucleoside triphosphatase (No3), encoded by YND1.
- ATP + UDP + 1.0522e-06 prot_P36010 => ADP + UTP in the cytoplasm. nucleoside-diphosphate kinase (ATP:UDP) (No1), encoded by YNK1.
- H2O + UTP + 2.6864e-06 prot_P40009 => H+ + phosphate + UDP in the cytoplasm. nucleoside triphosphatase (No1), encoded by YND1.
- nicotinamide ribose + phosphate + 4.9603e-06 prot_Q07938 + 4.9603e-06 prot_Q04179 + 4.9603e-06 prot_Q05788 => alpha-D-ribose 1-phosphate(2-) + H+ + nicotinamide in the cytoplasm. purine-nucleoside phosphorylase (No1), encoded by URH1 and MEU1 and PNP1.
- ADP + H+ + phosphoenolpyruvate => pmet_r_0962 in the cytoplasm. pyruvate kinase (arm), encoded by CDC19 or PYK2.
- pmet_r_0962 + 1.1973e-06 prot_P00549 => ATP + pyruvate in the cytoplasm. pyruvate kinase (No1), encoded by CDC19.
- pmet_r_0962 + 1.1973e-06 prot_P52489 => ATP + pyruvate in the cytoplasm. pyruvate kinase (No2), encoded by PYK2.
- ADP + TRX1 => pmet_r_0974 in the cytoplasm. ribonucleotide reductase (arm), encoded by RNR1 or RNR4 or RNR3 or RNR2.
- pmet_r_0974 + 0.00095785 prot_P21524 => dADP + H2O + TRX1 disulphide in the cytoplasm. ribonucleotide reductase (No1), encoded by RNR1.
- pmet_r_0974 + 0.00095785 prot_P49723 => dADP + H2O + TRX1 disulphide in the cytoplasm. ribonucleotide reductase (No2), encoded by RNR4.
- pmet_r_0974 + 0.00095785 prot_P21672 => dADP + H2O + TRX1 disulphide in the cytoplasm. ribonucleotide reductase (No3), encoded by RNR3.
- pmet_r_0974 + 0.00095785 prot_P09938 => dADP + H2O + TRX1 disulphide in the cytoplasm. ribonucleotide reductase (No4), encoded by RNR2.
- ADP + TRX1 => pmet_r_0975 in the nucleus. ribonucleotide reductase (arm), encoded by RNR1 or RNR4 or RNR3 or RNR2.
- 0.00095785 prot_P21524 [cytoplasm] + pmet_r_0975 [nucleus] => dADP [nucleus] + H2O [nucleus] + TRX1 disulphide [nucleus]. ribonucleotide reductase (No1), encoded by RNR1.
- 0.00095785 prot_P49723 [cytoplasm] + pmet_r_0975 [nucleus] => dADP [nucleus] + H2O [nucleus] + TRX1 disulphide [nucleus]. ribonucleotide reductase (No2), encoded by RNR4.
- 0.00095785 prot_P21672 [cytoplasm] + pmet_r_0975 [nucleus] => dADP [nucleus] + H2O [nucleus] + TRX1 disulphide [nucleus]. ribonucleotide reductase (No3), encoded by RNR3.
- 0.00095785 prot_P09938 [cytoplasm] + pmet_r_0975 [nucleus] => dADP [nucleus] + H2O [nucleus] + TRX1 disulphide [nucleus]. ribonucleotide reductase (No4), encoded by RNR2.
- CDP + TRX1 => pmet_r_0977 in the nucleus. ribonucleotide reductase (arm), encoded by RNR1 or RNR4 or RNR3 or RNR2.
- 0.00095785 prot_P21524 [cytoplasm] + pmet_r_0977 [nucleus] => dCDP [nucleus] + H2O [nucleus] + TRX1 disulphide [nucleus]. ribonucleotide reductase (No1), encoded by RNR1.
- 0.00095785 prot_P49723 [cytoplasm] + pmet_r_0977 [nucleus] => dCDP [nucleus] + H2O [nucleus] + TRX1 disulphide [nucleus]. ribonucleotide reductase (No2), encoded by RNR4.
- 0.00095785 prot_P21672 [cytoplasm] + pmet_r_0977 [nucleus] => dCDP [nucleus] + H2O [nucleus] + TRX1 disulphide [nucleus]. ribonucleotide reductase (No3), encoded by RNR3.
- 0.00095785 prot_P09938 [cytoplasm] + pmet_r_0977 [nucleus] => dCDP [nucleus] + H2O [nucleus] + TRX1 disulphide [nucleus]. ribonucleotide reductase (No4), encoded by RNR2.
- GDP + TRX1 => pmet_r_0978 in the cytoplasm. ribonucleotide reductase (arm), encoded by RNR1 or RNR4 or RNR3 or RNR2.
- 0.00095785 prot_P21524 + pmet_r_0978 => dGDP + H2O + TRX1 disulphide in the cytoplasm. ribonucleotide reductase (No1), encoded by RNR1.
- ATP + dGDP + 1.0522e-06 prot_P36010 => ADP + dGTP in the cytoplasm. nucleoside diphosphate kinase (No1), encoded by YNK1.
- ADP + dGDP + 7.0502e-07 prot_P15454 => ATP + dGMP in the cytoplasm. deoxyguanylate kinase (dGMP:ATP) (reversible) (No1), encoded by GUK1.
- ATP + dGMP + 3.0864e-06 prot_P15454 => ADP + dGDP in the cytoplasm. deoxyguanylate kinase (dGMP:ATP) (No1), encoded by GUK1.
- 0.00095785 prot_P49723 + pmet_r_0978 => dGDP + H2O + TRX1 disulphide in the cytoplasm. ribonucleotide reductase (No2), encoded by RNR4.
- 0.00095785 prot_P21672 + pmet_r_0978 => dGDP + H2O + TRX1 disulphide in the cytoplasm. ribonucleotide reductase (No3), encoded by RNR3.
- 0.00095785 prot_P09938 + pmet_r_0978 => dGDP + H2O + TRX1 disulphide in the cytoplasm. ribonucleotide reductase (No4), encoded by RNR2.
- GDP + TRX1 => pmet_r_0979 in the nucleus. ribonucleotide reductase (arm), encoded by RNR1 or RNR4 or RNR3 or RNR2.
- 0.00095785 prot_P21524 [cytoplasm] + pmet_r_0979 [nucleus] => dGDP [nucleus] + H2O [nucleus] + TRX1 disulphide [nucleus]. ribonucleotide reductase (No1), encoded by RNR1.
- 0.00095785 prot_P49723 [cytoplasm] + pmet_r_0979 [nucleus] => dGDP [nucleus] + H2O [nucleus] + TRX1 disulphide [nucleus]. ribonucleotide reductase (No2), encoded by RNR4.
- 0.00095785 prot_P21672 [cytoplasm] + pmet_r_0979 [nucleus] => dGDP [nucleus] + H2O [nucleus] + TRX1 disulphide [nucleus]. ribonucleotide reductase (No3), encoded by RNR3.
- 0.00095785 prot_P09938 [cytoplasm] + pmet_r_0979 [nucleus] => dGDP [nucleus] + H2O [nucleus] + TRX1 disulphide [nucleus]. ribonucleotide reductase (No4), encoded by RNR2.
- ATP + H+ + sulphate + 1.1384e-05 prot_P08536 => 5'-adenylyl sulfate + diphosphate in the cytoplasm. sulfate adenylyltransferase (No1), encoded by MET3.
- 5'-adenylyl sulfate + ATP + 6.3131e-05 prot_Q02196 => 3'-phospho-5'-adenylyl sulfate + ADP + H+ in the cytoplasm. adenylyl-sulfate kinase (No1), encoded by MET14.
- ADP + H+ + sulphate + 2.8935e-06 prot_P16550 => 5'-adenylyl sulfate + phosphate in the cytoplasm. sulfate adenylyltransferase (ADP) (No1), encoded by APA1.
- ADP [mitochondrion] + GDP [mitochondrion] + 2.3742e-06 prot_P26364 [cytoplasm] => AMP [mitochondrion] + GTP [mitochondrion]. adenylate kinase (GTP) (reversible) (No1), encoded by ADK2.
- 2 ADP + 2 H+ + 0.00040404 prot_P49775 => H2O + P(1),P(4)-bis(5'-adenosyl) tetraphosphate in the cytoplasm. Ap4A hydrolase (reversible) (No1), encoded by HNT2.
- allantoate + H2O + 3.7037e-07 prot_P25335 => urea + ureidoglycolic acid in the cytoplasm. allantoate amidinohydrolase (No1), encoded by DAL2.
- urea + ureidoglycolic acid + 3.7037e-07 prot_P25335 => allantoate + H2O in the cytoplasm. allantoate amidinohydrolase (reversible) (No1), encoded by DAL2.
- allantoate + H+ + 6.6138e-07 prot_P32375 => allantoin + H2O in the cytoplasm. allantoinase, reaction (reversible) (No1), encoded by DAL1.
- allantoin + H2O + 6.6138e-07 prot_P32375 => allantoate + H+ in the cytoplasm. allantoinase, reaction (No1), encoded by DAL1.
- 2 H+ + H2O + ureidoglycolic acid + 0.015432 prot_P32459 => 2 ammonium + carbon dioxide + glyoxylate in the cytoplasm. ureidoglycolate hydrolase (No1), encoded by DAL3.
- CDP + H2O + 9.201e-08 prot_P40009 => CMP + H+ + phosphate in the cytoplasm. nucleoside diphosphatase (No1), encoded by YND1.
- H2O + IDP + 3.4766e-06 prot_P40009 => H+ + IMP + phosphate in the cytoplasm. nucleoside diphosphatase (No1), encoded by YND1.
- ATP + CDP + 1.0522e-06 prot_P36010 => ADP + CTP in the cytoplasm. nucleoside diphosphate kinase (No1), encoded by YNK1.
- CTP + H2O + 9.201e-08 prot_P40009 => CDP + H+ + phosphate in the cytoplasm. nucleoside triphosphatase (No1), encoded by YND1.
- CDP + TRX1 => pmet_r_0976 in the cytoplasm. ribonucleotide reductase (arm), encoded by RNR1 or RNR4 or RNR3 or RNR2.
- 0.00095785 prot_P21524 + pmet_r_0976 => dCDP + H2O + TRX1 disulphide in the cytoplasm. ribonucleotide reductase (No1), encoded by RNR1.
- ATP + dCDP + 1.0522e-06 prot_P36010 => ADP + dCTP in the cytoplasm. nucleoside diphosphate kinase (No1), encoded by YNK1.
- 0.00095785 prot_P49723 + pmet_r_0976 => dCDP + H2O + TRX1 disulphide in the cytoplasm. ribonucleotide reductase (No2), encoded by RNR4.
- 0.00095785 prot_P21672 + pmet_r_0976 => dCDP + H2O + TRX1 disulphide in the cytoplasm. ribonucleotide reductase (No3), encoded by RNR3.
- 0.00095785 prot_P09938 + pmet_r_0976 => dCDP + H2O + TRX1 disulphide in the cytoplasm. ribonucleotide reductase (No4), encoded by RNR2.
- ATP + IDP + 1.0522e-06 prot_P36010 => ADP + ITP in the cytoplasm. nucleoside diphosphate kinase (No1), encoded by YNK1.
- H2O + ITP + 2.638e-06 prot_P40009 => H+ + IDP + phosphate in the cytoplasm. nucleoside triphosphatase (No1), encoded by YND1.
- ATP + dIDP + 1.0522e-06 prot_P36010 => ADP + dITP in the cytoplasm. nucleoside diphosphate kinase (No1), encoded by YNK1.
- ADP + dITP + 2.0886e-05 prot_P36010 => ATP + dIDP in the cytoplasm. nucleoside diphosphate kinase (reversible) (No1), encoded by YNK1.
- ATP + dUDP + 1.0522e-06 prot_P36010 => ADP + dUTP in the cytoplasm. nucleoside diphosphate kinase (No1), encoded by YNK1.
- ADP + dUTP + 2.0886e-05 prot_P36010 => ATP + dUDP in the cytoplasm. nucleoside diphosphate kinase (reversible) (No1), encoded by YNK1.
- D-glucose 6-phosphate => pmet_r_0888 in the cytoplasm. phosphoglucomutase (arm), encoded by PGM2 or PGM1.
- pmet_r_0888 + 1.292e-06 prot_P37012 => D-glucose 1-phosphate in the cytoplasm. phosphoglucomutase (No1), encoded by PGM2.
- D-glucose 1-phosphate => pmet_r_0888_REV in the cytoplasm. phosphoglucomutase (reversible) (arm), encoded by PGM2 or PGM1.
- 1.292e-06 prot_P37012 + pmet_r_0888_REV => D-glucose 6-phosphate in the cytoplasm. phosphoglucomutase (reversible) (No1), encoded by PGM2.
- 1.292e-06 prot_P33401 + pmet_r_0888_REV => D-glucose 6-phosphate in the cytoplasm. phosphoglucomutase (reversible) (No2), encoded by PGM1.
- pmet_r_0888 + 1.292e-06 prot_P33401 => D-glucose 1-phosphate in the cytoplasm. phosphoglucomutase (No2), encoded by PGM1.
- guanosine [mitochondrion] + phosphate [mitochondrion] + 4.7081e-06 prot_Q05788 [cytoplasm] => alpha-D-ribose 1-phosphate(2-) [mitochondrion] + guanine [mitochondrion]. guanosine phosphorylase (No1), encoded by PNP1.
- alpha-D-ribose 1-phosphate(2-) [mitochondrion] + guanine [mitochondrion] + 1.7581e-06 prot_Q05788 [cytoplasm] => guanosine [mitochondrion] + phosphate [mitochondrion]. guanosine phosphorylase (reversible) (No1), encoded by PNP1.

Subsystem: Purine metabolism